One subsystem of Lactobacillus brevis BSO 464 (Tjmoutinho/Lactobacillus), a genome-scale metabolic model of Levilactobacillus brevis BSO 464: 5 reactions and 8 genes.
The model file names no subsystems; reactions are grouped by the subsystem or pathway that their identifiers have in BiGG, VMH, KEGG or MetaCyc, so a group may be only a fragment of its pathway.

- H2O + Cys-Gly ⇌ Glycine + L-Cysteine in the cytosol. L-cysteinylglycine dipeptidase (EC 3.4.11.1, 3.4.11.2, 3.4.11.23), encoded by (1334191_._3_._peg_._1939 or 1334191_._3_._peg_._2030) or 1334191_._3_._peg_._547.
- ATP + L-Glutamate + L-Cysteine → ADP + Phosphate + H+ + gamma-Glutamylcysteine in the cytosol. L-Glutamate:L-cysteine gamma-ligase (ADP-forming) (EC 6.3.2.2), encoded by 1334191_._3_._peg_._1083 or 1334191_._3_._peg_._1084 or 1334191_._3_._peg_._1086.
- L-Glutamate + Cys-Gly → H2O + GSH in the cytosol. glutathione gamma-glutamylaminopeptidase (EC 2.3.2.2, 3.4.19.13), no gene assigned.
- H2O2 + 2 GSH → 2 H2O + Oxidized glutathione in the cytosol. Glutathione:hydrogen-peroxide oxidoreductase (EC 1.11.1.9), encoded by 1334191_._3_._peg_._2026 or 1334191_._3_._peg_._2026.
- 2 GSH + H2S2O3 ⇌ H+ + Sulfite + Oxidized glutathione + H2S in the cytosol. Thiosulfate:thiol sulfurtransferase (EC 2.8.1.3), encoded by 1334191_._3_._peg_._938.

Subsystem: Glutathione metabolism